Tetracycline biosynthesis in Komagataella pastoris (strain GS115 / ATCC 20864)
Subsystem of Path2Models BMID000000140620, a genome-scale metabolic model of Komagataella pastoris (strain GS115 / ATCC 20864). It holds 1 reaction and 1 gene.
The model assigns no subsystems; reactions are grouped by the KEGG pathway of their KEGG reaction, so a group may be only a fragment of its pathway. Arrows are two-way because the pipeline did not curate directions.

reaction | equation | compartment | EC | gene rule | PMID
Acetyl-CoA:carbon-dioxide ligase (ADP-forming) | H(+) + malonyl-CoA(5-) + ADP + phosphate <-> acetyl-CoA(4-) + ATP + bicarbonate | intracellular | 6.4.1.2 | PAS_chr1_4_0249 | -